Pathway: Metabolic pathways - Oceaniferula spumae (part 2 of 6)
KEGG pathway osu01100
Organism: Oceaniferula spumae (Prokaryotes > Bacteria > Verrucomicrobiota > Oceaniferula)
Genes are placed on KEGG's reference pathway by orthology. The organism may not use every step.

Lycopene biosynthesis, geranylgeranyl-PP => lycopene (module M00097, complete in this genome):
(6) 9,9'-dicis-zeta-Carotene <=> 7,9,9'-tricis-Neurosporene. Reaction R09656. No gene is listed for this step.
(7) 7,9,9'-tricis-Neurosporene <=> 7,9,7',9'-tetracis-Lycopene. Reaction R09658. No gene is listed for this step.
(8) 7,9,7',9'-tetracis-Lycopene <=> Lycopene. Reaction R07512. No gene is listed for this step.
(9) From the product of step 2: 15-cis-Phytoene <=> all-trans-Phytofluene. 15-cis-Phytoene + Acceptor <=> all-trans-Phytofluene + Reduced acceptor (R09692, EC 1.3.99.28, 1.3.99.29, 1.3.99.31). Catalysed by phytoene desaturase: crtI (NT6N_05320).
(10) all-trans-Phytofluene <=> all-trans-zeta-Carotene. all-trans-Phytofluene + Acceptor <=> all-trans-zeta-Carotene + Reduced acceptor (R04787, EC 1.3.99.28, 1.3.99.29, 1.3.99.31). Catalysed by phytoene desaturase: crtI.
(11) all-trans-zeta-Carotene <=> all-trans-Neurosporene. all-trans-zeta-Carotene + Reduced acceptor + Oxygen <=> all-trans-Neurosporene + 2 H2O + Acceptor (R04798, EC 1.3.99.26, 1.3.99.28, 1.3.99.31). Catalysed by phytoene desaturase: crtI.
(12) all-trans-Neurosporene <=> Lycopene. all-trans-Neurosporene + Reduced acceptor + Oxygen <=> Lycopene + Acceptor + 2 H2O (R04800, EC 1.3.99.26, 1.3.99.31). Catalysed by phytoene desaturase: crtI.

Ornithine biosynthesis, glutamate => ornithine (module M00028, complete in this genome):
(1) L-Glutamate <=> N-Acetyl-L-glutamate. Acetyl-CoA + L-Glutamate <=> CoA + N-Acetyl-L-glutamate (R00259, EC 2.3.1.1). Catalysed by glutamate N-acetyltransferase / amino-acid N-acetyltransferase: argJ (NT6N_28020); amino-acid N-acetyltransferase: NT6N_37820.
(2) N-Acetyl-L-glutamate <=> N-Acetyl-L-glutamate 5-phosphate. ATP + N-Acetyl-L-glutamate <=> ADP + N-Acetyl-L-glutamate 5-phosphate (R02649, EC 2.7.2.8). Catalysed by acetylglutamate kinase: argB (NT6N_32540).
(3) N-Acetyl-L-glutamate 5-phosphate <=> N-Acetyl-L-glutamate 5-semialdehyde. N-Acetyl-L-glutamate 5-semialdehyde + Orthophosphate + NADP+ <=> N-Acetyl-L-glutamate 5-phosphate + NADPH + H+ (R03443, EC 1.2.1.38). Catalysed by N-acetyl-gamma-glutamyl-phosphate reductase: argC (NT6N_28030).
(4) N-Acetyl-L-glutamate 5-semialdehyde <=> N-Acetylornithine. N-Acetylornithine + 2-Oxoglutarate <=> N-Acetyl-L-glutamate 5-semialdehyde + L-Glutamate (R02283, EC 2.6.1.11). Catalysed by acetylornithine/N-succinyldiaminopimelate aminotransferase: argD (NT6N_05520).
(5) N-Acetylornithine <=> L-Ornithine. N-Acetylornithine + L-Glutamate <=> L-Ornithine + N-Acetyl-L-glutamate (R02282, EC 2.3.1.35). Catalysed by glutamate N-acetyltransferase / amino-acid N-acetyltransferase: argJ.

Guanine ribonucleotide biosynthesis, IMP => GDP,GTP (module M00050, complete in this genome):
(1) IMP <=> Xanthosine 5'-phosphate. IMP + NAD+ + H2O <=> Xanthosine 5'-phosphate + NADH + H+ (R01130, EC 1.1.1.205). Catalysed by IMP dehydrogenase: guaB (NT6N_06100).
(2) Xanthosine 5'-phosphate <=> GMP. ATP + Xanthosine 5'-phosphate + Ammonia <=> AMP + Diphosphate + GMP (R01230, EC 6.3.5.2). Catalysed by GMP synthase (glutamine-hydrolysing): guaA (NT6N_06090). Alternatively: ATP + Xanthosine 5'-phosphate + L-Glutamine + H2O <=> AMP + Diphosphate + GMP + L-Glutamate (R01231, EC 6.3.5.2). Catalysed by GMP synthase (glutamine-hydrolysing): guaA.
(3) GMP <=> GDP. ATP + GMP <=> ADP + GDP (R00332, EC 2.7.4.8). Catalysed by guanylate kinase: gmk (NT6N_10680).
(4) GDP <=> GTP. ATP + GDP <=> ADP + GTP (R00330, EC 2.7.4.6). Catalysed by nucleoside-diphosphate kinase: NT6N_01330.

Pyrimidine ribonucleotide biosynthesis, UMP => UDP/UTP,CDP/CTP (module M00052, complete in this genome):
(1) UMP <=> UDP. ATP + UMP <=> ADP + UDP (R00158, EC 2.7.4.22). Catalysed by uridylate kinase: pyrH (NT6N_28010).
(2) UDP <=> UTP. ATP + UDP <=> ADP + UTP (R00156, EC 2.7.4.6). Catalysed by nucleoside-diphosphate kinase: NT6N_01330.
(3) UTP <=> CTP. ATP + UTP + Ammonia <=> ADP + Orthophosphate + CTP (R00571, EC 6.3.4.2). Catalysed by CTP synthase: pyrG (NT6N_40580). Alternatively: ATP + UTP + L-Glutamine + H2O <=> ADP + Orthophosphate + CTP + L-Glutamate (R00573, EC 6.3.4.2). Catalysed by CTP synthase: pyrG.
(4) CTP <=> CDP. ATP + CDP <=> ADP + CTP (R00570, EC 2.7.4.6). Catalysed by nucleoside-diphosphate kinase: NT6N_01330.

Pentose phosphate pathway, oxidative phase, glucose-6P => ribulose-5P (module M00006, complete in this genome):
(1) beta-D-Glucose 6-phosphate <=> D-Glucono-1,5-lactone 6-phosphate. beta-D-Glucose 6-phosphate + NADP+ <=> D-Glucono-1,5-lactone 6-phosphate + NADPH + H+ (R02736, EC 1.1.1.363, 1.1.1.49). Catalysed by glucose-6-phosphate 1-dehydrogenase: zwf (NT6N_36400). Alternatively: beta-D-Glucose 6-phosphate + NAD+ <=> D-Glucono-1,5-lactone 6-phosphate + NADH + H+ (R10907, EC 1.1.1.363). Catalysed by glucose-6-phosphate 1-dehydrogenase: zwf.
(2) D-Glucono-1,5-lactone 6-phosphate <=> 6-Phospho-D-gluconate. D-Glucono-1,5-lactone 6-phosphate + H2O <=> 6-Phospho-D-gluconate (R02035, EC 3.1.1.31). Catalysed by 6-phosphogluconolactonase: NT6N_27540.
(3) 6-Phospho-D-gluconate <=> D-Ribulose 5-phosphate. 6-Phospho-D-gluconate + NADP+ <=> D-Ribulose 5-phosphate + CO2 + NADPH + H+ (R01528, EC 1.1.1.44). Catalysed by 6-phosphogluconate dehydrogenase: gndA (NT6N_37530). Alternatively: 6-Phospho-D-gluconate + NAD+ <=> D-Ribulose 5-phosphate + CO2 + NADH + H+ (R10221, EC 1.1.1.343). Catalysed by 6-phosphogluconate dehydrogenase: gndA.

NAD biosynthesis, aspartate => quinolinate => NAD (module M00115, complete in this genome):
(1) L-Aspartate <=> Iminoaspartate. L-Aspartate + Oxygen <=> Iminoaspartate + Hydrogen peroxide (R00481, EC 1.4.3.16). Catalysed by L-aspartate oxidase: nadB (NT6N_34240).
(2) Iminoaspartate <=> Quinolinate. Quinolinate + 2 H2O + Orthophosphate <=> Iminoaspartate + Glycerone phosphate (R04292, EC 2.5.1.72). Catalysed by quinolinate synthase: nadA (NT6N_11790).
(3) Quinolinate <=> Nicotinate D-ribonucleotide. Nicotinate D-ribonucleotide + Diphosphate + CO2 <=> Quinolinate + 5-Phospho-alpha-D-ribose 1-diphosphate (R03348, EC 2.4.2.19). Catalysed by nicotinate-nucleotide pyrophosphorylase (carboxylating): NT6N_08840.
(4) Nicotinate D-ribonucleotide <=> Deamino-NAD+. ATP + Nicotinate D-ribonucleotide <=> Diphosphate + Deamino-NAD+ (R03005, EC 2.7.7.18). Catalysed by nicotinate-nucleotide adenylyltransferase: nadD (NT6N_00920).
(5) Deamino-NAD+ <=> NAD+. ATP + Deamino-NAD+ + L-Glutamine + H2O <=> AMP + Diphosphate + NAD+ + L-Glutamate (R00257, EC 6.3.5.1). Catalysed by NAD+ synthase (glutamine-hydrolysing): nadE (NT6N_03330).

Pantothenate biosynthesis, valine/L-aspartate => pantothenate (module M00119, complete in this genome):
(1) L-Valine <=> 3-Methyl-2-oxobutanoic acid. Reaction R01214 (NT6N_08180, NT6N_10100), as in step 5 of module M00019.
(2) 3-Methyl-2-oxobutanoic acid <=> 2-Dehydropantoate. 5,10-Methylenetetrahydrofolate + 3-Methyl-2-oxobutanoic acid + H2O <=> Tetrahydrofolate + 2-Dehydropantoate (R01226, EC 2.1.2.11). Catalysed by 3-methyl-2-oxobutanoate hydroxymethyltransferase: panB (NT6N_35230).
(3) 2-Dehydropantoate <=> (R)-Pantoate. (R)-Pantoate + NADP+ <=> 2-Dehydropantoate + NADPH + H+ (R02472, EC 1.1.1.169). Catalysed by 2-dehydropantoate 2-reductase: panE (NT6N_32770).
(4) New starting compound: L-Aspartate <=> beta-Alanine. L-Aspartate <=> beta-Alanine + CO2 (R00489, EC 4.1.1.11). Catalysed by aspartate 1-decarboxylase: panD (NT6N_35620).
(5) (R)-Pantoate + beta-Alanine <=> Pantothenate. ATP + (R)-Pantoate + beta-Alanine <=> AMP + Diphosphate + Pantothenate (R02473, EC 6.3.2.1). Catalysed by pantoate--beta-alanine ligase: panC (NT6N_38550).

Coenzyme A biosynthesis, pantothenate => CoA (module M00120, complete in this genome):
(1) Pantothenate <=> D-4'-Phosphopantothenate. ATP + Pantothenate <=> ADP + D-4'-Phosphopantothenate (R03018, EC 2.7.1.33). Catalysed by type III pantothenate kinase: coaX (NT6N_14050).
(2) D-4'-Phosphopantothenate <=> (R)-4'-Phosphopantothenoyl-L-cysteine. CTP + D-4'-Phosphopantothenate + L-Cysteine <=> CMP + Diphosphate + (R)-4'-Phosphopantothenoyl-L-cysteine (R04231, EC 6.3.2.5). Catalysed by phosphopantothenoylcysteine decarboxylase / phosphopantothenate---cysteine ligase: NT6N_10700.
(3) (R)-4'-Phosphopantothenoyl-L-cysteine <=> Pantetheine 4'-phosphate. (R)-4'-Phosphopantothenoyl-L-cysteine <=> Pantetheine 4'-phosphate + CO2 (R03269, EC 4.1.1.36). Catalysed by phosphopantothenoylcysteine decarboxylase: NT6N_10690; phosphopantothenoylcysteine decarboxylase / phosphopantothenate---cysteine ligase: NT6N_10700.
(4) Pantetheine 4'-phosphate <=> Dephospho-CoA. ATP + Pantetheine 4'-phosphate <=> Diphosphate + Dephospho-CoA (R03035, EC 2.7.7.3). Catalysed by pantetheine-phosphate adenylyltransferase: coaD (NT6N_00140).
(5) Dephospho-CoA <=> CoA. ATP + Dephospho-CoA <=> ADP + CoA (R00130, EC 2.7.1.24). Catalysed by dephospho-CoA kinase: coaE (NT6N_09650).

C1-unit interconversion, prokaryotes (module M00140, complete in this genome):
(1) Tetrahydrofolate <=> 5,10-Methylenetetrahydrofolate. 5,10-Methylenetetrahydrofolate + Glycine + H2O <=> Tetrahydrofolate + L-Serine (R00945, EC 2.1.2.1). Catalysed by glycine hydroxymethyltransferase: NT6N_38810.
(2) 5,10-Methylenetetrahydrofolate <=> 5,10-Methenyltetrahydrofolate. 5,10-Methylenetetrahydrofolate + NADP+ <=> 5,10-Methenyltetrahydrofolate + NADPH (R01220, EC 1.5.1.5). Catalysed by methylenetetrahydrofolate dehydrogenase (NADP+) / methenyltetrahydrofolate cyclohydrolase: folD (NT6N_35670).
(3) 5,10-Methenyltetrahydrofolate <=> 10-Formyltetrahydrofolate. 5,10-Methenyltetrahydrofolate + H2O <=> 10-Formyltetrahydrofolate + H+ (R01655, EC 3.5.4.9). Catalysed by methylenetetrahydrofolate dehydrogenase (NADP+) / methenyltetrahydrofolate cyclohydrolase: folD.
(4) 10-Formyltetrahydrofolate <=> Tetrahydrofolate. Tetrahydrofolate + Formate + ATP <=> ADP + Orthophosphate + 10-Formyltetrahydrofolate (R00943, EC 6.3.4.3). Catalysed by formate--tetrahydrofolate ligase: fhs (NT6N_31890).

Assimilatory sulfate reduction, sulfate => H2S (module M00176, complete in this genome):
(1) Sulfate <=> Adenylyl sulfate. ATP + Sulfate <=> Diphosphate + Adenylyl sulfate (R00529, EC 2.7.7.4). Catalysed by sulfate adenylyltransferase subunit 1: cysN (NT6N_18190); sulfate adenylyltransferase subunit 2: cysD (NT6N_18200).
(2) Adenylyl sulfate <=> 3'-Phosphoadenylyl sulfate. ATP + Adenylyl sulfate <=> ADP + 3'-Phosphoadenylyl sulfate (R00509, EC 2.7.1.25). Catalysed by adenylylsulfate kinase: cysC (NT6N_18210).
(3) 3'-Phosphoadenylyl sulfate <=> Sulfite. Thioredoxin + 3'-Phosphoadenylyl sulfate <=> Thioredoxin disulfide + Sulfite + Adenosine 3',5'-bisphosphate (R02021, EC 1.8.4.8). Catalysed by phosphoadenosine phosphosulfate reductase: cysH (NT6N_00850).
(4) Sulfite <=> Hydrogen sulfide. Hydrogen sulfide + 3 NADP+ + 3 H2O <=> Sulfite + 3 NADPH + 3 H+ (R00858, EC 1.8.1.2). Catalysed by sulfite reductase (NADPH) flavoprotein alpha-component: cysJ_1 (NT6N_00830), cysJ_2 (NT6N_40420); sulfite reductase (NADPH) hemoprotein beta-component: cysI (NT6N_00840).

Glycine cleavage system (module M00621, complete in this genome):
(1) Glycine + Lipoylprotein <=> [Protein]-S8-aminomethyldihydrolipoyllysine + CO2 (R03425, EC 1.4.4.2). Catalysed by glycine cleavage system P protein (glycine dehydrogenase): gcvP (NT6N_07400).
(2) [Protein]-S8-aminomethyldihydrolipoyllysine + Tetrahydrofolate <=> Dihydrolipoylprotein + 5,10-Methylenetetrahydrofolate + Ammonia (R04125, EC 2.1.2.10). Catalysed by glycine cleavage system T protein (aminomethyltransferase): gcvT (NT6N_07420).
(3) Dihydrolipoylprotein <=> Lipoylprotein. Dihydrolipoylprotein + NAD+ <=> Lipoylprotein + NADH + H+ (R03815, EC 1.8.1.4). Catalysed by dihydrolipoyl dehydrogenase: NT6N_08010, lpdA2.
(4) From the substrate of step 2: Glycine + Tetrahydrofolate <=> Ammonia + 5,10-Methylenetetrahydrofolate. Glycine + Tetrahydrofolate + NAD+ <=> 5,10-Methylenetetrahydrofolate + Ammonia + CO2 + NADH + H+ (R01221, EC 1.4.1.27). Catalysed by glycine cleavage system P protein (glycine dehydrogenase): gcvP; dihydrolipoyl dehydrogenase: NT6N_08010, lpdA2; glycine cleavage system T protein (aminomethyltransferase): gcvT; glycine cleavage system H protein: gcvH (NT6N_07410).

Leucine biosynthesis, 2-oxoisovalerate => 2-oxoisocaproate (module M00432, complete in this genome):
(1) 3-Methyl-2-oxobutanoic acid + Acetyl-CoA <=> alpha-Isopropylmalate. alpha-Isopropylmalate + CoA <=> Acetyl-CoA + 3-Methyl-2-oxobutanoic acid + H2O (R01213, EC 2.3.3.13). Catalysed by 2-isopropylmalate synthase: leuA (NT6N_14190).
(2) alpha-Isopropylmalate => (2R,3S)-3-Isopropylmalate. alpha-Isopropylmalate <=> 2-Isopropylmaleate + H2O (R03968, EC 4.2.1.33). Catalysed by 3-isopropylmalate/(R)-2-methylmalate dehydratase large subunit: leuC (NT6N_30580); 3-isopropylmalate/(R)-2-methylmalate dehydratase small subunit: leuD (NT6N_30600). Then: (2R,3S)-3-Isopropylmalate <=> 2-Isopropylmaleate + H2O (R04001, EC 4.2.1.33). Catalysed by 3-isopropylmalate/(R)-2-methylmalate dehydratase large subunit: leuC; 3-isopropylmalate/(R)-2-methylmalate dehydratase small subunit: leuD.
(3) (2R,3S)-3-Isopropylmalate <=> 4-Methyl-2-oxopentanoate. (2R,3S)-3-Isopropylmalate + NAD+ <=> (2S)-2-Isopropyl-3-oxosuccinate + NADH + H+ (R04426, EC 1.1.1.85). Catalysed by 3-isopropylmalate dehydrogenase: leuB (NT6N_10810). Then: 4-Methyl-2-oxopentanoate + CO2 <=> (2S)-2-Isopropyl-3-oxosuccinate (R01652). Non-enzymatic.

Fatty acid biosynthesis, initiation (module M00082, complete in this genome):
(1) Acetyl-CoA <=> Malonyl-CoA. ATP + Acetyl-CoA + HCO3- <=> ADP + Orthophosphate + Malonyl-CoA (R00742, EC 6.4.1.2). Catalysed by acetyl-CoA carboxylase, biotin carboxylase subunit: accC (NT6N_23190); acetyl-CoA carboxylase carboxyl transferase subunit alpha: accA (NT6N_38690); acetyl-CoA carboxylase carboxyl transferase subunit beta: accD (NT6N_09720); acetyl-CoA carboxylase biotin carboxyl carrier protein: NT6N_23180.
(2) Malonyl-CoA <=> Malonyl-[acyl-carrier protein]. Malonyl-CoA + Acyl-carrier protein <=> CoA + Malonyl-[acyl-carrier protein] (R01626, EC 2.3.1.39). Catalysed by [acyl-carrier-protein] S-malonyltransferase: fabD (NT6N_33720).
(3) From the substrate of step 1: Acetyl-CoA <=> Acetyl-[acyl-carrier protein]. Reaction R01624. No gene is listed for this step.
(4) Acetyl-[acyl-carrier protein] + Malonyl-[acyl-carrier protein] <=> Acetoacetyl-[acp]. Reaction R04355 (NT6N_09870, NT6N_28100, NT6N_31150), as in step 1 of module M00083.
* Alternative to steps 3-4: Acetyl-CoA + Malonyl-[acyl-carrier protein] <=> Acetoacetyl-[acp]. Acetyl-CoA + Malonyl-[acyl-carrier protein] <=> Acetoacetyl-[acp] + CoA + CO2 (R10707, EC 2.3.1.180). Catalysed by 3-oxoacyl-[acyl-carrier-protein] synthase III: fabH (NT6N_38600).

Lipoic acid biosynthesis, plants and bacteria, octanoyl-ACP => dihydrolipoyl-E2/H (module M00881, complete in this genome):
(1) Octanoyl-[acp] <=> [Lipoyl-carrier protein E2]-N6-octanoyl-L-lysine. Octanoyl-[acp] + Lipoyl-carrier protein E2 <=> [Lipoyl-carrier protein E2]-N6-octanoyl-L-lysine + Acyl-carrier protein (R12427, EC 2.3.1.181). Catalysed by lipoyl(octanoyl) transferase: lipB (NT6N_06690).
(2) [Lipoyl-carrier protein E2]-N6-octanoyl-L-lysine <=> Enzyme N6-(dihydrolipoyl)lysine. [Lipoyl-carrier protein E2]-N6-octanoyl-L-lysine + [Fe-S] cluster scaffold protein carrying a [4Fe-4S]2+ cluster + 2 S-Adenosyl-L-methionine + 2 Reduced [2Fe-2S] ferredoxin + 8 H+ <=> Enzyme N6-(dihydrolipoyl)lysine + [Fe-S] cluster scaffold protein + 2 Hydrogen sulfide + 4 Fe2+ + 2 L-Methionine + 2 5'-Deoxyadenosine + 2 Oxidized [2Fe-2S] ferredoxin (R12423, EC 2.8.1.8). Catalysed by lipoyl synthase: lipA (NT6N_30960).
(3) From the substrate of step 1: Octanoyl-[acp] <=> [Glycine cleavage system H]-N6-octanoyl-L-lysine. Octanoyl-[acp] + Glycine cleavage system H <=> [Glycine cleavage system H]-N6-octanoyl-L-lysine + Acyl-carrier protein (R12428, EC 2.3.1.181). Catalysed by lipoyl(octanoyl) transferase: lipB; lipoyl(octanoyl) transferase: NT6N_17020.
(4) [Glycine cleavage system H]-N6-octanoyl-L-lysine <=> Dihydrolipoylprotein. [Glycine cleavage system H]-N6-octanoyl-L-lysine + [Fe-S] cluster scaffold protein carrying a [4Fe-4S]2+ cluster + 2 S-Adenosyl-L-methionine + 2 Reduced [2Fe-2S] ferredoxin + 8 H+ <=> Dihydrolipoylprotein + [Fe-S] cluster scaffold protein + 2 Hydrogen sulfide + 4 Fe2+ + 2 L-Methionine + 2 5'-Deoxyadenosine + 2 Oxidized [2Fe-2S] ferredoxin (R12424, EC 2.8.1.8). Catalysed by lipoyl synthase: lipA.

UDP-GlcNAc biosynthesis, prokaryotes, Fru-6P => UDP-GlcNAc (module M00909, complete in this genome):
(1) D-Fructose 6-phosphate <=> D-Glucosamine 6-phosphate. L-Glutamine + D-Fructose 6-phosphate <=> L-Glutamate + D-Glucosamine 6-phosphate (R00768, EC 2.6.1.16). Catalysed by glutamine---fructose-6-phosphate transaminase (isomerizing): glmS (NT6N_20090).
(2) D-Glucosamine 6-phosphate <=> alpha-D-Glucosamine 1-phosphate. alpha-D-Glucosamine 1-phosphate <=> D-Glucosamine 6-phosphate (R02060, EC 5.4.2.10). Catalysed by phosphoglucosamine mutase: glmM (NT6N_20070).
(3) alpha-D-Glucosamine 1-phosphate <=> N-Acetyl-alpha-D-glucosamine 1-phosphate. Acetyl-CoA + alpha-D-Glucosamine 1-phosphate <=> CoA + N-Acetyl-alpha-D-glucosamine 1-phosphate (R05332, EC 2.3.1.157). Catalysed by UDP-N-acetylglucosamine diphosphorylase / glucose-1-phosphate thymidylyltransferase / UDP-N-acetylgalactosamine diphosphorylase / glucosamine-1-phosphate N-acetyltransferase / galactosamine-1-phosphate N-acetyltransferase: NT6N_20080, NT6N_34770.
(4) N-Acetyl-alpha-D-glucosamine 1-phosphate <=> UDP-N-acetyl-alpha-D-glucosamine. UTP + N-Acetyl-alpha-D-glucosamine 1-phosphate <=> Diphosphate + UDP-N-acetyl-alpha-D-glucosamine (R00416, EC 2.7.7.23). Catalysed by UDP-N-acetylglucosamine diphosphorylase / glucose-1-phosphate thymidylyltransferase / UDP-N-acetylgalactosamine diphosphorylase / glucosamine-1-phosphate N-acetyltransferase / galactosamine-1-phosphate N-acetyltransferase: NT6N_20080, NT6N_34770.

Proline biosynthesis, glutamate => proline (module M00015, complete in this genome):
(1) L-Glutamate <=> L-Glutamyl 5-phosphate. ATP + L-Glutamate <=> ADP + L-Glutamyl 5-phosphate (R00239, EC 2.7.2.11). Catalysed by glutamate 5-kinase: NT6N_21630, NT6N_39480.
(2) L-Glutamyl 5-phosphate <=> L-Glutamate 5-semialdehyde. L-Glutamate 5-semialdehyde + Orthophosphate + NADP+ <=> L-Glutamyl 5-phosphate + NADPH + H+ (R03313, EC 1.2.1.41). Catalysed by glutamate-5-semialdehyde dehydrogenase: proA (NT6N_04910).
(3) L-Glutamate 5-semialdehyde <=> (S)-1-Pyrroline-5-carboxylate. L-Glutamate 5-semialdehyde <=> (S)-1-Pyrroline-5-carboxylate + H2O (R03314). Non-enzymatic.
(4) (S)-1-Pyrroline-5-carboxylate <=> L-Proline. L-Proline + NADP+ <=> (S)-1-Pyrroline-5-carboxylate + NADPH + H+ (R01251, EC 1.5.1.2). Catalysed by pyrroline-5-carboxylate reductase: NT6N_06640.

UDP-Glc biosynthesis, Glc => UDP-Glc (module M00549, complete in this genome):
(1) alpha-D-Glucose <=> alpha-D-Glucose 6-phosphate. Reaction R01786 (NT6N_14060), as in step 1 of module M00001.
(2) alpha-D-Glucose 6-phosphate <=> D-Glucose 1-phosphate. D-Glucose 1-phosphate <=> alpha-D-Glucose 6-phosphate (R00959, EC 5.4.2.2). Catalysed by phosphoglucomutase: pgcA (NT6N_28990).
(3) D-Glucose 1-phosphate <=> UDP-glucose. UTP + D-Glucose 1-phosphate <=> Diphosphate + UDP-glucose (R00289, EC 2.7.7.9). Catalysed by UTP--glucose-1-phosphate uridylyltransferase: NT6N_00450.

Betaine biosynthesis, choline => betaine (module M00555, complete in this genome):
(1) Choline <=> Betaine aldehyde. Choline + Acceptor <=> Betaine aldehyde + Reduced acceptor (R01025, EC 1.1.99.1). Catalysed by choline dehydrogenase: betA (NT6N_10520).
(2) Betaine aldehyde <=> Betaine. Betaine aldehyde + NAD+ + H2O <=> Betaine + NADH + 2 H+ (R02565, EC 1.2.1.8). Catalysed by betaine-aldehyde dehydrogenase: betB (NT6N_10510). Alternatively: Betaine aldehyde + NADP+ + H2O <=> Betaine + NADPH + 2 H+ (R02566, EC 1.2.1.8). Catalysed by betaine-aldehyde dehydrogenase: betB.

Phosphatidylethanolamine (PE) biosynthesis, PA => PS => PE (module M00093, complete in this genome):
(1) Phosphatidate <=> CDP-diacylglycerol. CTP + Phosphatidate <=> Diphosphate + CDP-diacylglycerol (R01799, EC 2.7.7.41). Catalysed by phosphatidate cytidylyltransferase: NT6N_38320.
(2) CDP-diacylglycerol <=> Phosphatidylserine. CDP-diacylglycerol + L-Serine <=> CMP + Phosphatidylserine (R01800, EC 2.7.8.8). Catalysed by CDP-diacylglycerol---serine O-phosphatidyltransferase: NT6N_26460.
(3) Phosphatidylserine <=> Phosphatidylethanolamine. Phosphatidylserine <=> Phosphatidylethanolamine + CO2 (R02055, EC 4.1.1.65). Catalysed by phosphatidylserine decarboxylase: psd (NT6N_00200).

Arginine biosynthesis, ornithine => arginine (module M00844, complete in this genome):
(1) Carbamoyl phosphate + L-Ornithine <=> L-Citrulline. Carbamoyl phosphate + L-Ornithine <=> Orthophosphate + L-Citrulline (R01398, EC 2.1.3.3). Catalysed by ornithine carbamoyltransferase: argF (NT6N_05530).
(2) L-Citrulline + L-Aspartate <=> N-(L-Arginino)succinate. ATP + L-Citrulline + L-Aspartate <=> AMP + Diphosphate + N-(L-Arginino)succinate (R01954, EC 6.3.4.5). Catalysed by argininosuccinate synthase: argG (NT6N_14140).
(3) N-(L-Arginino)succinate <=> L-Arginine + Fumarate. N-(L-Arginino)succinate <=> Fumarate + L-Arginine (R01086, EC 4.3.2.1). Catalysed by argininosuccinate lyase: argH (NT6N_39240).

GDP-D-Rha biosynthesis, GDP-Man => GDP-D-Rha (module M01018, complete in this genome):
(1) GDP-mannose <=> GDP-4-dehydro-6-deoxy-D-mannose. GDP-mannose <=> GDP-4-dehydro-6-deoxy-D-mannose + H2O (R00888, EC 4.2.1.47). Catalysed by GDPmannose 4,6-dehydratase: gmd (NT6N_18150).
(2) GDP-4-dehydro-6-deoxy-D-mannose <=> GDP-6-deoxy-D-mannose. GDP-6-deoxy-D-mannose + NAD+ <=> GDP-4-dehydro-6-deoxy-D-mannose + NADH + H+ (R03397, EC 1.1.1.281). Catalysed by GDP-4-dehydro-6-deoxy-D-mannose reductase: rmd (NT6N_17940). Alternatively: GDP-6-deoxy-D-mannose + NADP+ <=> GDP-4-dehydro-6-deoxy-D-mannose + NADPH + H+ (R03399, EC 1.1.1.281). Catalysed by GDP-4-dehydro-6-deoxy-D-mannose reductase: rmd.

Cysteine biosynthesis, serine => cysteine (module M00021, complete in this genome):
(1) L-Serine <=> O-Acetyl-L-serine. L-Serine + Acetyl-CoA <=> O-Acetyl-L-serine + CoA (R00586, EC 2.3.1.30). Catalysed by serine O-acetyltransferase: NT6N_04780.
(2) O-Acetyl-L-serine + Hydrogen sulfide <=> L-Cysteine. O-Acetyl-L-serine + Hydrogen sulfide <=> L-Cysteine + Acetate (R00897, EC 2.5.1.47). Catalysed by cysteine synthase: NT6N_04920.

Proline degradation, proline => glutamate (module M00970, complete in this genome):
(1) L-Proline <=> (S)-1-Pyrroline-5-carboxylate. L-Proline + Quinone <=> (S)-1-Pyrroline-5-carboxylate + Hydroquinone (R01253, EC 1.5.5.2). Catalysed by RHH-type transcriptional regulator, proline utilization regulon repressor / proline dehydrogenase / delta 1-pyrroline-5-carboxylate dehydrogenase: putA (NT6N_36240).
(2) (S)-1-Pyrroline-5-carboxylate <=> L-Glutamate 5-semialdehyde. L-Glutamate 5-semialdehyde <=> (S)-1-Pyrroline-5-carboxylate + H2O (R03314). Non-enzymatic.
(3) L-Glutamate 5-semialdehyde <=> L-Glutamate. L-Glutamate 5-semialdehyde + NADP+ + H2O <=> L-Glutamate + NADPH + H+ (R13148, EC 1.2.1.88). Catalysed by RHH-type transcriptional regulator, proline utilization regulon repressor / proline dehydrogenase / delta 1-pyrroline-5-carboxylate dehydrogenase: putA.

Pentose phosphate pathway (Pentose phosphate cycle) (module M00004, partly present):
(1) beta-D-Glucose 6-phosphate <=> D-Glucono-1,5-lactone 6-phosphate. Reaction R02736 (zwf), as in step 1 of module M00006. Alternatively: Reaction R10907 (zwf), as in step 1 of module M00006.
(2) D-Glucono-1,5-lactone 6-phosphate <=> 6-Phospho-D-gluconate. Reaction R02035 (NT6N_27540), as in step 2 of module M00006.
(3) 6-Phospho-D-gluconate <=> D-Ribulose 5-phosphate. Reaction R01528 (gndA), as in step 3 of module M00006. Alternatively: Reaction R10221 (gndA), as in step 3 of module M00006.
(4) D-Ribulose 5-phosphate <=> D-Xylulose 5-phosphate (R01529, EC 5.1.3.1). Catalysed by ribulose-phosphate 3-epimerase: NT6N_02120, rpe (NT6N_25110).
(5) From the product of step 3: D-Ribulose 5-phosphate <=> D-Ribose 5-phosphate. Reaction R01056. No gene is listed for this step.
(6) D-Ribose 5-phosphate + D-Xylulose 5-phosphate <=> Sedoheptulose 7-phosphate + D-Glyceraldehyde 3-phosphate. Sedoheptulose 7-phosphate + D-Glyceraldehyde 3-phosphate <=> D-Ribose 5-phosphate + D-Xylulose 5-phosphate (R01641, EC 2.2.1.1). Catalysed by transketolase: tkt (NT6N_38800).
(7) Sedoheptulose 7-phosphate + D-Glyceraldehyde 3-phosphate <=> D-Erythrose 4-phosphate + D-Fructose 6-phosphate (R08575, EC 2.2.1.2). Catalysed by transaldolase: tal (NT6N_04640).
(8) D-Erythrose 4-phosphate + D-Xylulose 5-phosphate <=> D-Fructose 6-phosphate + D-Glyceraldehyde 3-phosphate. D-Fructose 6-phosphate + D-Glyceraldehyde 3-phosphate <=> D-Erythrose 4-phosphate + D-Xylulose 5-phosphate (R01067, EC 2.2.1.1). Catalysed by transketolase: tkt.
(9) D-Fructose 6-phosphate <=> alpha-D-Glucose 6-phosphate. Reaction R13199 (pgi), as in step 2 of module M00001.
(10) alpha-D-Glucose 6-phosphate <=> beta-D-Glucose 6-phosphate (R02739, EC 5.1.3.15, 5.3.1.9). Catalysed by glucose-6-phosphate 1-epimerase: NT6N_17360; glucose-6-phosphate isomerase: pgi.

De novo purine biosynthesis, PRPP + glutamine => IMP (module M00048, partly present):
(1) 5-Phospho-alpha-D-ribose 1-diphosphate + L-Glutamine <=> 5-Phosphoribosylamine. 5-Phosphoribosylamine + Diphosphate + L-Glutamate <=> L-Glutamine + 5-Phospho-alpha-D-ribose 1-diphosphate + H2O (R01072, EC 2.4.2.14). Catalysed by amidophosphoribosyltransferase: purF (NT6N_16690).
(2) 5-Phosphoribosylamine <=> 5'-Phosphoribosylglycinamide. ATP + 5-Phosphoribosylamine + Glycine <=> ADP + Orthophosphate + 5'-Phosphoribosylglycinamide (R04144, EC 6.3.4.13). Catalysed by phosphoribosylamine---glycine ligase: purD (NT6N_39220).
(3) 5'-Phosphoribosylglycinamide <=> 5'-Phosphoribosyl-N-formylglycinamide. 10-Formyltetrahydrofolate + 5'-Phosphoribosylglycinamide <=> Tetrahydrofolate + 5'-Phosphoribosyl-N-formylglycinamide (R04325, EC 2.1.2.2). Catalysed by phosphoribosylglycinamide formyltransferase 1: purN (NT6N_20350).
(4) 5'-Phosphoribosyl-N-formylglycinamide <=> 2-(Formamido)-N1-(5'-phosphoribosyl)acetamidine. ATP + 5'-Phosphoribosyl-N-formylglycinamide + L-Glutamine + H2O <=> ADP + Orthophosphate + 2-(Formamido)-N1-(5'-phosphoribosyl)acetamidine + L-Glutamate (R04463, EC 6.3.5.3). Catalysed by phosphoribosylformylglycinamidine synthase: NT6N_40310.
(5) 2-(Formamido)-N1-(5'-phosphoribosyl)acetamidine <=> Aminoimidazole ribotide. ATP + 2-(Formamido)-N1-(5'-phosphoribosyl)acetamidine <=> ADP + Orthophosphate + Aminoimidazole ribotide (R04208, EC 6.3.3.1). Catalysed by phosphoribosylformylglycinamidine cyclo-ligase: purM (NT6N_16700).
(6) Aminoimidazole ribotide <=> 5-Carboxyamino-1-(5-phospho-D-ribosyl)imidazole. Reaction R07404. No gene is listed for this step.
(7) 5-Carboxyamino-1-(5-phospho-D-ribosyl)imidazole <=> 1-(5-Phospho-D-ribosyl)-5-amino-4-imidazolecarboxylate (R07405, EC 5.4.99.18). Catalysed by 5-(carboxyamino)imidazole ribonucleotide mutase: purE-1 (NT6N_02540).
(8) 1-(5-Phospho-D-ribosyl)-5-amino-4-imidazolecarboxylate <=> 1-(5'-Phosphoribosyl)-5-amino-4-(N-succinocarboxamide)-imidazole. ATP + 1-(5-Phospho-D-ribosyl)-5-amino-4-imidazolecarboxylate + L-Aspartate <=> ADP + Orthophosphate + 1-(5'-Phosphoribosyl)-5-amino-4-(N-succinocarboxamide)-imidazole (R04591, EC 6.3.2.6). Catalysed by phosphoribosylaminoimidazole-succinocarboxamide synthase: purC (NT6N_03190).
(9) 1-(5'-Phosphoribosyl)-5-amino-4-(N-succinocarboxamide)-imidazole <=> 1-(5'-Phosphoribosyl)-5-amino-4-imidazolecarboxamide. 1-(5'-Phosphoribosyl)-5-amino-4-(N-succinocarboxamide)-imidazole <=> Fumarate + 1-(5'-Phosphoribosyl)-5-amino-4-imidazolecarboxamide (R04559, EC 4.3.2.2). Catalysed by adenylosuccinate lyase: NT6N_39360.
(10) 1-(5'-Phosphoribosyl)-5-amino-4-imidazolecarboxamide <=> 1-(5'-Phosphoribosyl)-5-formamido-4-imidazolecarboxamide. 10-Formyltetrahydrofolate + 1-(5'-Phosphoribosyl)-5-amino-4-imidazolecarboxamide <=> Tetrahydrofolate + 1-(5'-Phosphoribosyl)-5-formamido-4-imidazolecarboxamide (R04560, EC 2.1.2.3). Catalysed by phosphoribosylaminoimidazolecarboxamide formyltransferase / IMP cyclohydrolase: purH (NT6N_13240).
(11) 1-(5'-Phosphoribosyl)-5-formamido-4-imidazolecarboxamide <=> IMP. IMP + H2O <=> 1-(5'-Phosphoribosyl)-5-formamido-4-imidazolecarboxamide (R01127, EC 3.5.4.10). Catalysed by phosphoribosylaminoimidazolecarboxamide formyltransferase / IMP cyclohydrolase: purH.

Histidine biosynthesis, PRPP => histidine (module M00026, partly present):
(1) 5-Phospho-alpha-D-ribose 1-diphosphate <=> 1-(5-Phospho-D-ribosyl)-ATP. 1-(5-Phospho-D-ribosyl)-ATP + Diphosphate <=> ATP + 5-Phospho-alpha-D-ribose 1-diphosphate (R01071, EC 2.4.2.17). Catalysed by ATP phosphoribosyltransferase: hisG (NT6N_38790).
(2) 1-(5-Phospho-D-ribosyl)-ATP <=> Phosphoribosyl-AMP. Reaction R04035. No gene is listed for this step.
(3) Phosphoribosyl-AMP <=> 5-(5-Phospho-D-ribosylaminoformimino)-1-(5-phosphoribosyl)-imidazole-4-carboxamide. Phosphoribosyl-AMP + H2O <=> 5-(5-Phospho-D-ribosylaminoformimino)-1-(5-phosphoribosyl)-imidazole-4-carboxamide (R04037, EC 3.5.4.19). Catalysed by phosphoribosyl-AMP cyclohydrolase: hisI (NT6N_37260).
(4) 5-(5-Phospho-D-ribosylaminoformimino)-1-(5-phosphoribosyl)-imidazole-4-carboxamide <=> N-(5'-Phospho-D-1'-ribulosylformimino)-5-amino-1-(5''-phospho-D-ribosyl)-4-imidazolecarboxamide (R04640, EC 5.3.1.16). Catalysed by phosphoribosylformimino-5-aminoimidazole carboxamide ribotide isomerase: hisA (NT6N_01550).
(5) N-(5'-Phospho-D-1'-ribulosylformimino)-5-amino-1-(5''-phospho-D-ribosyl)-4-imidazolecarboxamide <=> D-erythro-1-(Imidazol-4-yl)glycerol 3-phosphate. N-(5'-Phospho-D-1'-ribulosylformimino)-5-amino-1-(5''-phospho-D-ribosyl)-4-imidazolecarboxamide + L-Glutamine <=> D-erythro-1-(Imidazol-4-yl)glycerol 3-phosphate + 1-(5'-Phosphoribosyl)-5-amino-4-imidazolecarboxamide + L-Glutamate (R04558, EC 4.3.2.10). Catalysed by imidazole glycerol-phosphate synthase subunit HisF: NT6N_38410; imidazole glycerol-phosphate synthase subunit HisH: hisH (NT6N_17090).
(6) D-erythro-1-(Imidazol-4-yl)glycerol 3-phosphate <=> 3-(Imidazol-4-yl)-2-oxopropyl phosphate. D-erythro-1-(Imidazol-4-yl)glycerol 3-phosphate <=> 3-(Imidazol-4-yl)-2-oxopropyl phosphate + H2O (R03457, EC 4.2.1.19). Catalysed by imidazoleglycerol-phosphate dehydratase: hisB (NT6N_17080).
(7) 3-(Imidazol-4-yl)-2-oxopropyl phosphate <=> L-Histidinol phosphate. L-Histidinol phosphate + 2-Oxoglutarate <=> 3-(Imidazol-4-yl)-2-oxopropyl phosphate + L-Glutamate (R03243, EC 2.6.1.9). Catalysed by histidinol-phosphate aminotransferase: hisC (NT6N_30820).
(8) L-Histidinol phosphate <=> L-Histidinol. L-Histidinol phosphate + H2O <=> L-Histidinol + Orthophosphate (R03013, EC 3.1.3.15). Catalysed by histidinol-phosphatase (PHP family): hisK (NT6N_38760).
(9) L-Histidinol <=> L-Histidinal. L-Histidinol + NAD+ <=> L-Histidinal + NADH + H+ (R03012, EC 1.1.1.23). Catalysed by histidinol dehydrogenase: NT6N_14690.
(10) L-Histidinal <=> L-Histidine. L-Histidinal + H2O + NAD+ <=> L-Histidine + NADH + H+ (R01163, EC 1.1.1.23). Catalysed by histidinol dehydrogenase: NT6N_14690.

KDO2-lipid A biosynthesis, Raetz pathway, LpxL-LpxM type (module M00060, partly present):
(1) UDP-N-acetyl-alpha-D-glucosamine <=> UDP-3-O-(3-hydroxytetradecanoyl)-N-acetylglucosamine. (3R)-3-Hydroxytetradecanoyl-[acyl-carrier protein] + UDP-N-acetyl-alpha-D-glucosamine <=> Acyl-carrier protein + UDP-3-O-(3-hydroxytetradecanoyl)-N-acetylglucosamine (R04567, EC 2.3.1.129). Catalysed by UDP-N-acetylglucosamine acyltransferase: lpxA-2 (NT6N_27530), lpxA (NT6N_29080).
(2) UDP-3-O-(3-hydroxytetradecanoyl)-N-acetylglucosamine <=> UDP-3-O-(3-hydroxytetradecanoyl)-D-glucosamine. UDP-3-O-(3-hydroxytetradecanoyl)-N-acetylglucosamine + H2O <=> UDP-3-O-(3-hydroxytetradecanoyl)-D-glucosamine + Acetate (R04587, EC 3.5.1.108). Catalysed by UDP-3-O-[3-hydroxymyristoyl] N-acetylglucosamine deacetylase / 3-hydroxyacyl-[acyl-carrier-protein] dehydratase: NT6N_29090.
(3) UDP-3-O-(3-hydroxytetradecanoyl)-D-glucosamine <=> UDP-2,3-bis(3-hydroxytetradecanoyl)glucosamine. UDP-3-O-(3-hydroxytetradecanoyl)-D-glucosamine + (3R)-3-Hydroxytetradecanoyl-[acyl-carrier protein] <=> UDP-2,3-bis(3-hydroxytetradecanoyl)glucosamine + Acyl-carrier protein (R04550, EC 2.3.1.191). Catalysed by UDP-3-O-[3-hydroxymyristoyl] glucosamine N-acyltransferase: lpxD (NT6N_40370).
(4) UDP-2,3-bis(3-hydroxytetradecanoyl)glucosamine <=> Lipid X. UDP-2,3-bis(3-hydroxytetradecanoyl)glucosamine + H2O <=> UMP + Lipid X (R04549, EC 3.6.1.54). Catalysed by UDP-2,3-diacylglucosamine hydrolase: NT6N_00500.
(5) UDP-2,3-bis(3-hydroxytetradecanoyl)glucosamine + Lipid X <=> Lipid A disaccharide. UDP-2,3-bis(3-hydroxytetradecanoyl)glucosamine + Lipid X <=> UDP + Lipid A disaccharide (R04606, EC 2.4.1.182). Catalysed by lipid-A-disaccharide synthase: lpxB (NT6N_34500).
(6) Lipid A disaccharide <=> 2,3,2'3'-Tetrakis(3-hydroxytetradecanoyl)-D-glucosaminyl-1,6-beta-D-glucosamine 1,4'-bisphosphate. ATP + Lipid A disaccharide <=> ADP + 2,3,2'3'-Tetrakis(3-hydroxytetradecanoyl)-D-glucosaminyl-1,6-beta-D-glucosamine 1,4'-bisphosphate (R04657, EC 2.7.1.130). Catalysed by tetraacyldisaccharide 4'-kinase: lpxK (NT6N_25210).
(7) 2,3,2'3'-Tetrakis(3-hydroxytetradecanoyl)-D-glucosaminyl-1,6-beta-D-glucosamine 1,4'-bisphosphate <=> 3-Deoxy-D-manno-octulosonyl-lipid IV(A). 2,3,2'3'-Tetrakis(3-hydroxytetradecanoyl)-D-glucosaminyl-1,6-beta-D-glucosamine 1,4'-bisphosphate + CMP-3-deoxy-D-manno-octulosonate <=> 3-Deoxy-D-manno-octulosonyl-lipid IV(A) + CMP (R04658, EC 2.4.99.12). Catalysed by 3-deoxy-D-manno-octulosonic-acid transferase: NT6N_08630.
(8) 3-Deoxy-D-manno-octulosonyl-lipid IV(A) <=> KDO2-lipid IVA. 3-Deoxy-D-manno-octulosonyl-lipid IV(A) + CMP-3-deoxy-D-manno-octulosonate <=> KDO2-lipid IVA + CMP (R05074, EC 2.4.99.13). Catalysed by 3-deoxy-D-manno-octulosonic-acid transferase: NT6N_08630.
(9) KDO2-lipid IVA <=> Lauroyl-KDO2-lipid IV(A). Dodecanoyl-[acyl-carrier protein] + KDO2-lipid IVA <=> Lauroyl-KDO2-lipid IV(A) + Acyl-carrier protein (R05146, EC 2.3.1.241). Catalysed by Kdo2-lipid IVA lauroyltransferase/acyltransferase: NT6N_35090.
(10) Lauroyl-KDO2-lipid IV(A) <=> KDO2-lipid A. Reaction R05075. No gene is listed for this step.
